Pentose and glucuronate interconversions in Levilactobacillus parabrevis
Subsystem of Lactobacillus parabrevis strain LMG 11984 (Tjmoutinho/Lactobacillus), a genome-scale metabolic model of Levilactobacillus parabrevis. It holds 15 reactions and 23 genes.
The model file names no subsystems; reactions are grouped by the subsystem or pathway that their identifiers have in BiGG, VMH, KEGG or MetaCyc, so a group may be only a fragment of its pathway.

1. ATP:D-ribulose 5-phosphotransferase, EC 2.7.1.16, 2.7.1.47
   ATP + D-Ribulose ⇌ ADP + H+ + D-Ribulose5-phosphate  (cytosol)
   Genes: 357278_._3_._peg_._976 or 357278_._3_._peg_._120

2. D-xylose aldose-ketose-isomerase, EC 5.3.1.5
   Xylose ⇌ D-Lyxulose  (cytosol)
   Genes: 357278_._3_._peg_._1771 or 357278_._3_._peg_._1932

3. ATP:D-xylulose 5-phosphotransferase, EC 2.7.1.17
   ATP + D-Lyxulose ⇌ ADP + H+ + D-Xylulose5-phosphate  (cytosol)
   Genes: 357278_._3_._peg_._1772 or 357278_._3_._peg_._339

4. L-ribulose-5-phosphate 4-epimerase, EC 5.1.3.4
   L-ribulose-5-phosphate ⇌ D-Xylulose5-phosphate  (cytosol)
   Genes: 357278_._3_._peg_._975

5. UTP:alpha-D-glucose-1-phosphate uridylyltransferase, EC 2.7.7.9
   UTP + Glucose-1-phosphate ⇌ PPi + UDP-glucose  (cytosol)
   Genes: 357278_._3_._peg_._844

6. D-Galacturonate aldose-ketose-isomerase, EC 5.3.1.12
   D-Galacturonate ⇌ D-Tagaturonate  (cytosol)
   Genes: 357278_._3_._peg_._747 or 357278_._3_._peg_._756

7. D-Mannonate:NAD+ 5-oxidoreductase, EC 1.1.1.57
   NAD + D-Mannonate ⇌ NADH + H+ + D-Fructuronate  (cytosol)
   Genes: 357278_._3_._peg_._764

8. D-glucuronate aldose-ketose-isomerase, EC 5.3.1.12
   Glucuronate ⇌ D-Fructuronate  (cytosol)
   Genes: 357278_._3_._peg_._747 or 357278_._3_._peg_._756

9. L-Arabitol:NADP+ 1-oxidoreductase, EC 1.1.1.21
   NADP + L-Lyxitol ⇌ NADPH + H+ + L-Arabinose  (cytosol)
   Genes: 357278_._3_._peg_._1784 or 357278_._3_._peg_._2034 or 357278_._3_._peg_._67 or 357278_._3_._peg_._954

10. L-Arabinose aldose-ketose-isomerase, EC 5.3.1.4
   L-Arabinose ⇌ L-Ribulose  (cytosol)
   Genes: 357278_._3_._peg_._974

11. ATP:L-ribulose 5-phosphotransferase, EC 2.7.1.16
   ATP + L-Ribulose ⇌ ADP + H+ + L-ribulose-5-phosphate  (cytosol)
   Genes: 357278_._3_._peg_._976

12. L-ribulose-5-phosphate 3-epimerase, EC 5.-.-.-, 5.1.3.1, 5.1.3.22
   L-ribulose-5-phosphate ⇌ L-Xylulose 5-phosphate  (cytosol)
   Genes: 357278_._3_._peg_._1146 or 357278_._3_._peg_._1962 or 357278_._3_._peg_._720

13. D-mannonate hydro-lyase, EC 4.2.1.8
   D-Mannonate → H2O + 2-keto-3-deoxygluconate  (cytosol)
   Genes: 357278_._3_._peg_._752

14. 2-Dehydro-3-deoxy-D-gluconate:NAD+ 5-oxidoreductase, EC 1.1.1.125, 1.1.1.127
   NAD + 2-keto-3-deoxygluconate ⇌ NADH + H+ + 2,5-Diketo-3-deoxy-D-gluconate  (cytosol)
   Genes: 357278_._3_._peg_._1398 or 357278_._3_._peg_._1398

15. L-xylulose 1-phosphate glycolaldehyde-lyase (glycerone-phosphate-forming), EC 4.1.2.19
   L-Xylulose 1-phosphate ⇌ Glycerone-phosphate + Glycolaldehyde  (cytosol)
   Genes: 357278_._3_._peg_._1553 or 357278_._3_._peg_._738

Genes: 357278_._3_._peg_._1772, 357278_._3_._peg_._339, 357278_._3_._peg_._975, 357278_._3_._peg_._976, 357278_._3_._peg_._120, 357278_._3_._peg_._974, 357278_._3_._peg_._1771, 357278_._3_._peg_._1932, 357278_._3_._peg_._844, 357278_._3_._peg_._1398, 357278_._3_._peg_._747, 357278_._3_._peg_._756, 357278_._3_._peg_._1146, 357278_._3_._peg_._1962, 357278_._3_._peg_._720, 357278_._3_._peg_._764, 357278_._3_._peg_._1784, 357278_._3_._peg_._2034, 357278_._3_._peg_._67, 357278_._3_._peg_._954, 357278_._3_._peg_._752, 357278_._3_._peg_._1553, 357278_._3_._peg_._738